KBase model GCF_000321415.2: Fatty acid elongation
Organism: Thioalkalivibrio nitratireducens DSM 14787
17 reactions and 3 genes.
The model file names no subsystems; reactions are grouped by the subsystem or pathway that their identifiers have in BiGG, VMH, KEGG or MetaCyc, so a group may be only a fragment of its pathway.

1. (S)-3-Hydroxyhexadecanoyl-CoA:NAD+ oxidoreductase (rxn03239_c0), EC 1.1.1.211, 1.1.1.35
   NAD + (S)-3-Hydroxyhexadecanoyl-CoA ⇌ NADH + H+ + 3-Oxopalmitoyl-CoA  (cytosol)
   Genes: TVNIR_RS04810
   KEGG R04737

2. myristoyl-CoA:acetylCoA C-myristoyltransferase (rxn02804_c0), EC 2.3.1.155, 2.3.1.16
   Acetyl-CoA + Myristoyl-CoA ⇌ CoA + 3-Oxopalmitoyl-CoA  (cytosol)
   Genes: TVNIR_RS04805 and TVNIR_RS05785
   KEGG R03991

3. Hexanoyl-CoA:acetyl-CoA C-acyltransferase (rxn03248_c0), EC 2.3.1.16
   Acetyl-CoA + Hexanoyl-CoA ⇌ CoA + 3-Oxooctanoyl-CoA  (cytosol)
   Genes: TVNIR_RS04805 and TVNIR_RS05785
   KEGG R04747

4. (S)-Hydroxyoctanoyl-CoA:NAD+ oxidoreductase (rxn03246_c0), EC 1.1.1.211, 1.1.1.35
   NAD + (S)-Hydroxyoctanoyl-CoA ⇌ NADH + H+ + 3-Oxooctanoyl-CoA  (cytosol)
   Genes: TVNIR_RS04810
   KEGG R04745

5. (S)-Hydroxydecanoyl-CoA hydro-lyase (rxn03245_c0), EC 4.2.1.17, 4.2.1.74
   (S)-Hydroxydecanoyl-CoA ⇌ H2O + (2E)-Decenoyl-CoA  (cytosol)
   Genes: TVNIR_RS04810
   KEGG R04744

6. (S)-3-Hydroxydodecanoyl-CoA hydro-lyase (rxn02911_c0), EC 4.2.1.17, 4.2.1.74
   (S)-3-Hydroxydodecanoyl-CoA ⇌ H2O + (2E)-Dodecenoyl-CoA  (cytosol)
   Genes: TVNIR_RS04810
   KEGG R04170

7. (S)-3-Hydroxytetradecanoyl-CoA:NAD+ oxidoreductase (rxn06777_c0), EC 1.1.1.211, 1.1.1.35
   NAD + (S)-3-Hydroxytetradecanoyl-CoA ⇌ NADH + H+ + 3-Oxotetradecanoyl-CoA  (cytosol)
   Genes: TVNIR_RS04810
   KEGG R04739

8. Lauroyl-CoA:acetyl-CoA C-acyltransferase (rxn06510_c0), EC 2.3.1.16
   Acetyl-CoA + Lauroyl-CoA ⇌ CoA + 3-Oxotetradecanoyl-CoA  (cytosol)
   Genes: TVNIR_RS04805 and TVNIR_RS05785
   KEGG R03858

9. (S)-3-Hydroxyhexadecanoyl-CoA hydro-lyase (rxn03240_c0), EC 4.2.1.17, 4.2.1.74
   (S)-3-Hydroxyhexadecanoyl-CoA ⇌ H2O + (2E)-Hexadecenoyl-CoA  (cytosol)
   Genes: TVNIR_RS04810
   KEGG R04738

10. (S)-Hydroxydecanoyl-CoA:NAD+ oxidoreductase (rxn03244_c0), EC 1.1.1.211, 1.1.1.35
   NAD + (S)-Hydroxydecanoyl-CoA ⇌ NADH + H+ + 3-Oxodecanoyl-CoA  (cytosol)
   Genes: TVNIR_RS04810
   KEGG R04743

11. Octanoyl-CoA:acetyl-CoA C-acyltransferase (rxn02680_c0), EC 2.3.1.16
   Acetyl-CoA + Octanoyl-CoA ⇌ CoA + 3-Oxodecanoyl-CoA  (cytosol)
   Genes: TVNIR_RS04805 and TVNIR_RS05785
   KEGG R03778

12. (S)-Hydroxyoctanoyl-CoA hydro-lyase (rxn03247_c0), EC 4.2.1.17, 4.2.1.74
   (S)-Hydroxyoctanoyl-CoA ⇌ H2O + (2E)-Octenoyl-CoA  (cytosol)
   Genes: TVNIR_RS04810
   KEGG R04746

13. Decanoyl-CoA:acetyl-CoA C-acyltransferase (rxn03243_c0), EC 2.3.1.16
   Acetyl-CoA + Decanoyl-CoA ⇌ CoA + 3-Oxododecanoyl-CoA  (cytosol)
   Genes: TVNIR_RS04805 and TVNIR_RS05785
   KEGG R04742

14. (S)-3-Hydroxydodecanoyl-CoA:NAD+ oxidoreductase (rxn03242_c0), EC 1.1.1.211, 1.1.1.35
   NAD + (S)-3-Hydroxydodecanoyl-CoA ⇌ NADH + H+ + 3-Oxododecanoyl-CoA  (cytosol)
   Genes: TVNIR_RS04810
   KEGG R04741

15. (S)-Hydroxyhexanoyl-CoA:NAD+ oxidoreductase (rxn03249_c0), EC 1.1.1.211, 1.1.1.35
   NAD + (S)-Hydroxyhexanoyl-CoA ⇌ NADH + H+ + 3-Oxohexanoyl-CoA  (cytosol)
   Genes: TVNIR_RS04810
   KEGG R04748

16. butanoyl-CoA:acetyl-CoA C-butanoyltransferase (rxn00874_c0), EC 2.3.1.16, 2.3.1.9
   Acetyl-CoA + Butyryl-CoA ⇌ CoA + 3-Oxohexanoyl-CoA  (cytosol)
   Genes: (TVNIR_RS04805 and TVNIR_RS05785) or (TVNIR_RS04805 and TVNIR_RS05785)
   KEGG R01177

17. (S)-3-Hydroxytetradecanoyl-CoA hydro-lyase (rxn03241_c0), EC 4.2.1.17, 4.2.1.74
   (S)-3-Hydroxytetradecanoyl-CoA ⇌ H2O + (2E)-Tetradecenoyl-CoA  (cytosol)
   Genes: TVNIR_RS04810
   KEGG R04740